Lactobacillus brevis TMW 1.6 (Tjmoutinho/Lactobacillus): Pentose phosphate pathway
Organism: Levilactobacillus brevis
16 reactions and 24 genes.
The model file names no subsystems; reactions are grouped by the subsystem or pathway that their identifiers have in BiGG, VMH, KEGG or MetaCyc, so a group may be only a fragment of its pathway.

1. ATP:D-ribose 5-phosphotransferase (rxn00772_c), EC 2.7.1.15
   ATP + D-Ribose <=> ADP + H+ + ribose-5-phosphate  (cytosol)
   Genes: 1580__SBML_DOT3SBML_DOT__peg_._1600 or 1580__SBML_DOT3SBML_DOT__peg_._541

2. ATP:D-ribose-5-phosphate diphosphotransferase (rxn00770_c), EC 2.7.6.1
   ATP + ribose-5-phosphate <=> AMP + H+ + PRPP  (cytosol)
   Genes: 1580__SBML_DOT3SBML_DOT__peg_._551 or 1580__SBML_DOT3SBML_DOT__peg_._998

3. Sedoheptulose-7-phosphate:D-glyceraldehyde-3-phosphate glycolaldehyde transferase (rxn01200_c), EC 2.2.1.1
   Glyceraldehyde3-phosphate + Sedoheptulose7-phosphate <=> ribose-5-phosphate + D-Xylulose5-phosphate  (cytosol)
   Genes: 1580__SBML_DOT3SBML_DOT__peg_._540 or 1580__SBML_DOT3SBML_DOT__peg_._617

4. D-Ribose 1,5-phosphomutase (rxn00778_c), EC 5.4.2.2, 5.4.2.7
   Ribose 1-phosphate <=> ribose-5-phosphate  (cytosol)
   Genes: (1580__SBML_DOT3SBML_DOT__peg_._1789 or 1580__SBML_DOT3SBML_DOT__peg_._2292) or (1580__SBML_DOT3SBML_DOT__peg_._1963 or 1580__SBML_DOT3SBML_DOT__peg_._638)

5. D-Ribulose-5-phosphate 3-epimerase (rxn01116_c), EC 5.1.3.1
   D-Ribulose5-phosphate <=> D-Xylulose5-phosphate  (cytosol)
   Genes: 1580__SBML_DOT3SBML_DOT__peg_._166 or 1580__SBML_DOT3SBML_DOT__peg_._2244

6. D-Xylulose 5-phosphate D-glyceraldehyde-3-phosphate-lyase (adding phosphate; acetyl-phosphate-forming) (rxn01187_c), EC 4.1.2.22, 4.1.2.9
   Phosphate + D-Xylulose5-phosphate => H2O + Glyceraldehyde3-phosphate + Acetylphosphate  (cytosol)
   Genes: 1580__SBML_DOT3SBML_DOT__peg_._994

7. 2-dehydro-3-deoxy-D-gluconate-6-phosphate D-glyceraldehyde-3-phosphate-lyase (rxn03884_c), EC 4.1.2.-, 4.1.2.14
   2-Keto-3-deoxy-6-phosphogluconate <=> Pyruvate + Glyceraldehyde3-phosphate  (cytosol)
   Genes: 1580__SBML_DOT3SBML_DOT__peg_._1153 and 1580__SBML_DOT3SBML_DOT__peg_._1153

8. sedoheptulose-7-phosphate:D-glyceraldehyde-3-phosphate glyceronetransferase (rxn01333_c), EC 2.2.1.2
   Glyceraldehyde3-phosphate + Sedoheptulose7-phosphate <=> D-fructose-6-phosphate + D-Erythrose4-phosphate  (cytosol)
   Genes: 1580__SBML_DOT3SBML_DOT__peg_._394

9. 2-deoxy-D-ribose-5-phosphate acetaldehyde-lyase (D-glyceraldehyde-3-phosphate-forming) (rxn00784_c), EC 4.1.2.4
   deoxyribose-5-phosphate <=> Acetaldehyde + Glyceraldehyde3-phosphate  (cytosol)
   Genes: 1580__SBML_DOT3SBML_DOT__peg_._2291

10. ATP:2-dehydro-3-deoxy-D-gluconate 6-phosphotransferase (rxn01123_c), EC 2.7.1.178, 2.7.1.45
   ATP + 2-keto-3-deoxygluconate <=> ADP + H+ + 2-Keto-3-deoxy-6-phosphogluconate  (cytosol)
   Genes: 1580__SBML_DOT3SBML_DOT__peg_._1761 or 1580__SBML_DOT3SBML_DOT__peg_._1954

11. 2-Deoxy-D-ribose 1-phosphate 1,5-phosphomutase (rxn01986_c), EC 5.4.2.7
   deoxyribose-1-phosphate <=> deoxyribose-5-phosphate  (cytosol)
   Genes: 1580__SBML_DOT3SBML_DOT__peg_._1789 or 1580__SBML_DOT3SBML_DOT__peg_._2292

12. Deoxyribokinase (rxn01987_c), EC 2.7.1.15
   ADP + H+ + deoxyribose-5-phosphate <=> ATP + Thyminose  (cytosol)
   Genes: 1580__SBML_DOT3SBML_DOT__peg_._1600 or 1580__SBML_DOT3SBML_DOT__peg_._541

13. ATP:D-Gluconate 6-phosphotransferase (rxn01275_c), EC 2.7.1.12
   ATP + GLCN <=> ADP + H+ + 6-Phospho-D-gluconate  (cytosol)
   Genes: (1580__SBML_DOT3SBML_DOT__peg_._1346 or 1580__SBML_DOT3SBML_DOT__peg_._2301) or (1580__SBML_DOT3SBML_DOT__peg_._1346 or 1580__SBML_DOT3SBML_DOT__peg_._2301)

14. 6-Phospho-D-gluconate:NADP+ 2-oxidoreductase (decarboxylating) (rxn01115_c), EC 1.1.1.351, 1.1.1.44
   NADP + 6-Phospho-D-gluconate => NADPH + CO2 + D-Ribulose5-phosphate  (cytosol)
   Genes: 1580__SBML_DOT3SBML_DOT__peg_._1345 or 1580__SBML_DOT3SBML_DOT__peg_._1401

15. beta-D-Glucose-6-phosphate:NADP+ 1-oxoreductase (rxn01975_c), EC 1.1.1.49
   NADP + beta-D-Glucose 6-phosphate <=> NADPH + H+ + 6-phospho-D-glucono-1-5-lactone  (cytosol)
   Genes: 1580__SBML_DOT3SBML_DOT__peg_._1397

16. 6-Phospho-D-glucono-1,5-lactone lactonohydrolase (rxn01476_c), EC 3.1.1.31
   H2O + 6-phospho-D-glucono-1-5-lactone => H+ + 6-Phospho-D-gluconate  (cytosol)
   Genes: 1580__SBML_DOT3SBML_DOT__peg_._2012